312175.13 (emmamglass/PATHGENN): Drug metabolism - other enzymes
Organism: Leptospira interrogans serovar Bataviae
7 reactions and 9 genes.
The model file names no subsystems; reactions are grouped by the subsystem or pathway that their identifiers have in BiGG, VMH, KEGG or MetaCyc, so a group may be only a fragment of its pathway.
Gene identifiers with a prefix, such as tpx:Turpa_2698, appear to be sequence matches in KEGG and can belong to other species.

reaction | equation | compartment | EC | gene rule | PMID
ATP:5-fluorouridine 5'-phosphotransferase | 5-Fluorouridine + ATP ⇌ 5-Fluorouridine monophosphate + ADP + H+ | cytosol | 2.7.1.48 | tpx:Turpa_2698 or dfs:HGD76_05400 | -
6-Methylthiopurine 5'-Monophosphate Ribonucleotide:Diphosphate Phospho-D-Ribosyltransferase | 6-Methylmercaptopurine + PRPP ⇌ 6-Methylthioinosine-5'-monophosphate + PPi + H+ | cytosol | 2.4.2.8 | lil:LA_4295 or paeu:BN889_05176 | -
6-Thioinosine 5'-Monophosphate:Diphosphate Phospho-D-Ribosyltransferase | Mercaptopurine + PRPP ⇌ 6-Thioinosine 5'-monophosphate + PPi + H+ | cytosol | 2.4.2.8 | lil:LA_4295 or paeu:BN889_05176 | -
6-thioinosine 5'-monophosphate:NAD+ oxidoreductase | H2O + NAD + 6-Thioinosine 5'-monophosphate ⇌ 6-Thioxanthine 5'-monophosphate + NADH + H+ | cytosol | 1.1.1.205 | ftu:FTT_1317c or lil:LA_1986 | -
6-Thioxanthine 5'-Monophosphate:L-Glutamine Amido-Ligase (Amp-Forming) | 6-Thioxanthine 5'-monophosphate + H2O + ATP + L-Glutamine ⇌ 6-Thioguanosine monophosphate + PPi + AMP + L-Glutamate + 3 H+ | cytosol | 6.3.5.2 | lil:LA_2087 or axo:NH44784_059261 | -
6-Thioguanosine Monophosphate:Diphosphate Phospho-D-Ribosyltransferase | Thioguanine + PRPP ⇌ 6-Thioguanosine monophosphate + PPi + H+ | cytosol | 2.4.2.8 | lil:LA_4295 or paeu:BN889_05176 | -
5'-deoxy-5-fluorocytidine aminohydrolase | 5'-Deoxy-5-fluorocytidine + H2O + H+ ⇌ Doxifluridine + NH3 | cytosol | 3.5.4.5 | dau:Daud_2046 | -

Genes: tpx:Turpa_2698, dfs:HGD76_05400, lil:LA_4295, paeu:BN889_05176, lil:LA_2087, axo:NH44784_059261, dau:Daud_2046, ftu:FTT_1317c, lil:LA_1986